Porphyrin and chlorophyll metabolism in an organism or community that the file does not name
Subsystem of AAA028G02_SEED_model (joshamilton/Hamilton_acI_2017), a genome-scale metabolic model of an organism or community that the file does not name. It holds 4 reactions and 4 genes.
The model file names no subsystems; reactions are grouped by the subsystem or pathway that their identifiers have in BiGG, VMH, KEGG or MetaCyc, so a group may be only a fragment of its pathway.

reaction | equation | compartment | EC | gene rule | PMID
(S)-4-Amino-5-oxopentanoate 4,5-aminomutase | 5-Aminolevulinate <-> L-Glutamate1-semialdehyde | cytosol_0 | 5.4.3.8 | AAA028G02_CDS_1972 | -
Heme O synthase | Heme + H2O + Farnesyldiphosphate <-> PPi + hemeO | cytosol_0 | 2.5.1.- | AAA028G02_CDS_1640 | -
L-Glutamate:tRNA(Glu) ligase (AMP-forming) | H+ + ATP + tRNA-Glu + L-Glutamate -> AMP + L-Glutamyl-tRNA-Glu + PPi | cytosol_0 | 6.1.1.24 | AAA028G02_CDS_1509 | -
Coproporphyrinogen:oxygen oxidoreductase(decarboxylating) | 2 H+ + CoproporphyrinogenIII + O2 <-> 2 H2O + 2 CO2 + ProtoporphyrinogenIX | cytosol_0 | 1.3.3.3 | AAA028G02_CDS_1498 | -